Actinobacillus pleuropneumoniae L20 (Tharos-ux/miscoto_tp): Nucleotide sugar metabolism
Organism: Actinobacillus pleuropneumoniae serovar 5b str. L20
3 reactions and 1 gene.

reaction | equation | compartment | EC | gene rule | PMID
G1PTT: glucose-1-phosphate thymidylyltransferase | proton + dTTP + D-Glucose 1-phosphate -> Diphosphate + dTDP-glucose(2-) | cytosol | 2.7.7.24 | unknown gene | -
TDPGDH: dTDPglucose 4,6-dehydratase | dTDP-glucose(2-) -> Water + dTDP-4-dehydro-6-deoxy-alpha-D-glucose(2-) | cytosol | 4.2.1.46 | g.1403.peg.397 | -
TDPDRE: dTDP-4-dehydrorhamnose 3,5-epimerase | dTDP-4-dehydro-6-deoxy-alpha-D-glucose(2-) -> dTDP-4-dehydro-6-deoxy-L-mannose(2-) | cytosol | 5.1.3.13 | unknown gene | -